Cardiolipin Biosynthesis CL(i-12:0/a-21:0/i-17:0/i-12:0) (SMP0050617, PW051525)

Organism: Homo sapiens
Category: Disease

Description
Cardiolipin (CL) is an important component of the inner mitochondrial membrane where it constitutes about 20% of the total lipid composition. It is essential for the optimal function of numerous enzymes that are involved in mitochondrial energy metabolism. (Wikipedia) Cardiolipin biosynthesis occurs mainly in the mitochondria, but there also exists an alternative synthesis route for CDP-diacylglycerol that takes place in the endoplasmic reticulum. This second route may supplement this pathway. All membrane-localized enzymes are coloured dark green in the image. First, dihydroxyacetone phosphate (or glycerone phosphate) from glycolysis is used by the cytosolic enzyme glycerol-3-phosphate dehydrogenase [NAD(+)] to synthesize sn-glycerol 3-phosphate. Second, the mitochondrial outer membrane enzyme glycerol-3-phosphate acyltransferase esterifies an acyl-group to the sn-1 position of sn-glycerol 3-phosphate to form 1-acyl-sn-glycerol 3-phosphate (lysophosphatidic acid or LPA). Third, the enzyme 1-acyl-sn-glycerol-3-phosphate acyltransferase converts LPA into phosphatidic acid (PA or 1,2-diacyl-sn-glycerol 3-phosphate) by esterifying an acyl-group to the sn-2 position of the glycerol backbone. PA is then transferred to the inner mitochondrial membrane to continue cardiolipin synthesis. Fourth, magnesium-dependent phosphatidate cytidylyltransferase catalyzes the conversion of PA into CDP-diacylglycerol. Fifth, CDP-diacylglycerol--glycerol-3-phosphate 3-phosphatidyltransferase synthesizes phosphatidylglycerophosphate (PGP). Sixth, phosphatidylglycerophosphatase and protein-tyrosine phosphatase dephosphorylates PGP to form phosphatidylglycerol (PG). Last, cardiolipin synthase catalyzes the synthesis of cardiolipin by transferring a phosphatidyl group from a second CDP-diacylglycerol to PG. It requires a divalent metal cation cofactor. Newly synthesized cardiolipins undergo remodeling, a process carried out by the enzyme tafazzin. A mutated tafazzin gene disrupts this post-synthetic remodeling and causes Barth syndrome (BTHS), an X-linked human disease (PMID: 16973164). BTHS patients seem to lack acyl specificity and consequently, many potential cardiolipin species can exist (PMID: 16226238).

Reactions and transport
1. NADH + Dihydroxyacetone phosphate + Hydrogen Ion => NAD + Glycerol 3-phosphate; catalyst: Glycerol-3-phosphate dehydrogenase [NAD(+)], cytoplasmic (GPD1)
2. Isododecanoyl-CoA + Glycerol 3-phosphate => Coenzyme A + LPA(i-12:0/0:0); catalyst: Glycerol-3-phosphate acyltransferase 1, mitochondrial (GPAM)
3. LPA(i-12:0/0:0) + Anteisoheneicosanoyl-CoA => Coenzyme A + PA(i-12:0/a-21:0); catalyst: 1-acyl-sn-glycerol-3-phosphate acyltransferase epsilon (AGPAT5)
4. Cytidine triphosphate + PA(i-12:0/a-21:0) => CDP-DG(i-12:0/a-21:0) + Pyrophosphate; catalyst: Phosphatidate cytidylyltransferase 2 (CDS2); EC 2.7.7.41
5. CDP-DG(i-12:0/a-21:0) + Glycerol 3-phosphate => Cytidine monophosphate + PGP(i-12:0/a-21:0); catalyst: CDP-diacylglycerol--glycerol-3-phosphate 3-phosphatidyltransferase, mitochondrial (PGS1); EC 2.7.8.5
6. Water + PGP(i-12:0/a-21:0) => Phosphate + PG(i-12:0/a-21:0); catalyst: Phosphatidylglycerophosphatase and protein-tyrosine phosphatase 1 (PTPMT1)
7. PG(i-12:0/a-21:0) + CDP-DG(i-17:0/i-12:0) => Cytidine monophosphate + CL(i-12:0/a-21:0/i-17:0/i-12:0); catalyst: Cardiolipin synthase (CRLS1)

Linked pathways
Glycolysis via Dihydroxyacetone phosphate

Proteins
Phosphatidate cytidylyltransferase 2 (CDS2, O95674); Cardiolipin synthase (CRLS1, Q9UJA2); CDP-diacylglycerol--glycerol-3-phosphate 3-phosphatidyltransferase, mitochondrial (PGS1, Q32NB8); Glycerol-3-phosphate acyltransferase 1, mitochondrial (GPAM, Q9HCL2); Glycerol-3-phosphate dehydrogenase [NAD(+)], cytoplasmic (GPD1, P21695); Phosphatidylglycerophosphatase and protein-tyrosine phosphatase 1 (PTPMT1, Q8WUK0); 1-acyl-sn-glycerol-3-phosphate acyltransferase epsilon (AGPAT5, Q9NUQ2)

Metabolites
Anteisoheneicosanoyl-CoA; CDP-DG(i-12:0/a-21:0); CDP-DG(i-17:0/i-12:0); CL(i-12:0/a-21:0/i-17:0/i-12:0); Coenzyme A; Cytidine monophosphate; Cytidine triphosphate; Dihydroxyacetone phosphate; Glycerol 3-phosphate; Hydrogen Ion; Isododecanoyl-CoA; LPA(i-12:0/0:0); NAD; NADH; PA(i-12:0/a-21:0); PG(i-12:0/a-21:0); PGP(i-12:0/a-21:0); Phosphate; Pyrophosphate; Water

References
PMID 16678169, PMID 21173190, PMID 22409430, PMID 18238778, PMID 16460752, PMID 24549054, PMID 7772607, PMID 14702039, PMID 17974005